Reactions with no subsystem in an organism or community that the file does not name (part 1 of 2)
Subsystem of Tissue (WalhoutLab/eFPA), a genome-scale metabolic model of an organism or community that the file does not name. It holds 265 reactions and 1 gene.

1. UP00002_L
   -> 5.03149 PseudoMet2 [extracellular space] + ATP [extracellular space] + 5.03149 Pseudo-metabolite that represents a constraint
   Genes: NA

2. EXC9998_E
   PseudoMet2 [extracellular space] -> Pseudo-metabolite that represents a constraint
   Genes: NA

3. UP00011_L
   -> 0.44009 PseudoMet2 [extracellular space] + CO2 [extracellular space] + 0.44009 Pseudo-metabolite that represents a constraint
   Genes: NA

4. UP00014_L
   -> 0.180386 PseudoMet2 [extracellular space] + Ammonium [extracellular space] + 0.180386 Pseudo-metabolite that represents a constraint
   Genes: NA

5. UP00016_L
   -> FAD [extracellular space] + 7.83538 PseudoMet2 [extracellular space] + 7.83538 Pseudo-metabolite that represents a constraint
   Genes: NA

6. UP00018_L
   -> 2.45126 PseudoMet2 [extracellular space] + Pyridoxal 5'-phosphate [extracellular space] + 2.45126 Pseudo-metabolite that represents a constraint
   Genes: NA

7. UP00019_L
   -> 3.99449 PseudoMet2 [extracellular space] + S-Adenosyl-L-methionine [extracellular space] + 3.99449 Pseudo-metabolite that represents a constraint
   Genes: NA

8. UP00020_L
   -> 3.45207 PseudoMet2 [extracellular space] + AMP [extracellular space] + 3.45207 Pseudo-metabolite that represents a constraint
   Genes: NA

9. UP00021_L
   -> 3.84414 PseudoMet2 [extracellular space] + S-Adenosyl-L-homocysteine [extracellular space] + 3.84414 Pseudo-metabolite that represents a constraint
   Genes: NA

10. UP00022_L
   -> 0.870537 PseudoMet2 [extracellular space] + Pyruvate [extracellular space] + 0.870537 Pseudo-metabolite that represents a constraint
   Genes: NA

11. UP00025_L
   -> 1.46121 PseudoMet2 [extracellular space] + L-Glutamate [extracellular space] + 1.46121 Pseudo-metabolite that represents a constraint
   Genes: NA

12. UP00026_L
   -> 1.44082 PseudoMet2 [extracellular space] + 2-Oxoglutarate [extracellular space] + 1.44082 Pseudo-metabolite that represents a constraint
   Genes: NA

13. UP00027_L
   -> 0.340138 PseudoMet2 [extracellular space] + Hydrogen peroxide [extracellular space] + 0.340138 Pseudo-metabolite that represents a constraint
   Genes: NA

14. UP00031_L
   -> 1.80155 PseudoMet2 [extracellular space] + D-Glucose [extracellular space] + 1.80155 Pseudo-metabolite that represents a constraint
   Genes: NA

15. UP00032_L
   -> Protoheme [extracellular space] + 6.1448 PseudoMet2 [extracellular space] + 6.1448 Pseudo-metabolite that represents a constraint
   Genes: NA

16. UP00033_L
   -> 0.590437 PseudoMet2 [extracellular space] + Acetate [extracellular space] + 0.590437 Pseudo-metabolite that represents a constraint
   Genes: NA

17. UP00037_L
   -> 0.750665 PseudoMet2 [extracellular space] + Glycine [extracellular space] + 0.750665 Pseudo-metabolite that represents a constraint
   Genes: NA

18. UP00041_L
   -> 0.890933 PseudoMet2 [extracellular space] + L-Alanine [extracellular space] + 0.890933 Pseudo-metabolite that represents a constraint
   Genes: NA

19. UP00042_L
   -> 1.16072 PseudoMet2 [extracellular space] + Succinate [extracellular space] + 1.16072 Pseudo-metabolite that represents a constraint
   Genes: NA

20. UP00047_L
   -> 1.47196 PseudoMet2 [extracellular space] + L-Lysine [extracellular space] + 1.47196 Pseudo-metabolite that represents a constraint
   Genes: NA

21. UP00049_L
   -> 1.32094 PseudoMet2 [extracellular space] + L-Aspartate [extracellular space] + 1.32094 Pseudo-metabolite that represents a constraint
   Genes: NA

22. UP00054_L
   -> 4.2317 PseudoMet2 [extracellular space] + Adenosine 3',5'-bisphosphate [extracellular space] + 4.2317 Pseudo-metabolite that represents a constraint
   Genes: NA

23. UP00058_L
   -> 0.450169 PseudoMet2 [extracellular space] + Formate [extracellular space] + 0.450169 Pseudo-metabolite that represents a constraint
   Genes: NA

24. UP00059_L
   -> 0.96061 PseudoMet2 [extracellular space] + Sulfate [extracellular space] + 0.96061 Pseudo-metabolite that represents a constraint
   Genes: NA

25. UP00061_L
   -> FMN [extracellular space] + 4.5433 PseudoMet2 [extracellular space] + 4.5433 Pseudo-metabolite that represents a constraint
   Genes: NA

26. UP00062_L
   -> 1.75211 PseudoMet2 [extracellular space] + L-Arginine [extracellular space] + 1.75211 Pseudo-metabolite that represents a constraint
   Genes: NA

27. UP00064_L
   -> 1.46145 PseudoMet2 [extracellular space] + L-Glutamine [extracellular space] + 1.46145 Pseudo-metabolite that represents a constraint
   Genes: NA

28. UP00065_L
   -> 1.05092 PseudoMet2 [extracellular space] + L-Serine [extracellular space] + 1.05092 Pseudo-metabolite that represents a constraint
   Genes: NA

29. UP00067_L
   -> 0.300258 PseudoMet2 [extracellular space] + Formaldehyde [extracellular space] + 0.300258 Pseudo-metabolite that represents a constraint
   Genes: NA

30. UP00068_L
   -> Thiamine diphosphate [extracellular space] + 4.22292 PseudoMet2 [extracellular space] + 4.22292 Pseudo-metabolite that represents a constraint
   Genes: NA

31. UP00072_L
   -> 1.76123 PseudoMet2 [extracellular space] + L-Ascorbate [extracellular space] + 1.76123 Pseudo-metabolite that represents a constraint
   Genes: NA

32. UP00073_L
   -> 1.49212 PseudoMet2 [extracellular space] + L-Methionine [extracellular space] + 1.49212 Pseudo-metabolite that represents a constraint
   Genes: NA

33. UP00074_L
   -> 1.65017 PseudoMet2 [extracellular space] + Phosphoenolpyruvate [extracellular space] + 1.65017 Pseudo-metabolite that represents a constraint
   Genes: NA

34. UP00075_L
   -> 4.80107 PseudoMet2 [extracellular space] + UTP [extracellular space] + 4.80107 Pseudo-metabolite that represents a constraint
   Genes: NA

35. UP00077_L
   -> 1.3317 PseudoMet2 [extracellular space] + Ornithine [extracellular space] + 1.3317 Pseudo-metabolite that represents a constraint
   Genes: NA

36. UP00078_L
   -> 2.04228 PseudoMet2 [extracellular space] + L-Tryptophan [extracellular space] + 2.04228 Pseudo-metabolite that represents a constraint
   Genes: NA

37. UP00079_L
   -> 1.65191 PseudoMet2 [extracellular space] + L-Phenylalanine [extracellular space] + 1.65191 Pseudo-metabolite that represents a constraint
   Genes: NA

38. UP00082_L
   -> 1.8119 PseudoMet2 [extracellular space] + L-Tyrosine [extracellular space] + 1.8119 Pseudo-metabolite that represents a constraint
   Genes: NA

39. UP00084_L
   -> 0.440526 PseudoMet2 [extracellular space] + Acetaldehyde [extracellular space] + 0.440526 Pseudo-metabolite that represents a constraint
   Genes: NA

40. UP00086_L
   -> 0.600556 PseudoMet2 [extracellular space] + Urea [extracellular space] + 0.600556 Pseudo-metabolite that represents a constraint
   Genes: NA

41. UP00089_L
   -> 3.42295 PseudoMet2 [extracellular space] + Sucrose [extracellular space] + 3.42295 Pseudo-metabolite that represents a constraint
   Genes: NA

42. UP00093_L
   -> 1.70056 PseudoMet2 [extracellular space] + Glycerol 3-phosphate [extracellular space] + 1.70056 Pseudo-metabolite that represents a constraint
   Genes: NA

43. UP00094_L
   -> 0.80062 PseudoMet2 [extracellular space] + Sulfite [extracellular space] + 0.80062 Pseudo-metabolite that represents a constraint
   Genes: NA

44. UP00095_L
   -> 1.80155 PseudoMet2 [extracellular space] + D-Fructose [extracellular space] + 1.80155 Pseudo-metabolite that represents a constraint
   Genes: NA

45. UP00097_L
   -> 1.21158 PseudoMet2 [extracellular space] + L-Cysteine [extracellular space] + 1.21158 Pseudo-metabolite that represents a constraint
   Genes: NA

46. UP00101_L
   -> 4.43418 PseudoMet2 [extracellular space] + 5,6,7,8-Tetrahydrofolate [extracellular space] + 4.43418 Pseudo-metabolite that represents a constraint
   Genes: NA

47. UP00106_L
   -> 1.12088 PseudoMet2 [extracellular space] + Uracil [extracellular space] + 1.12088 Pseudo-metabolite that represents a constraint
   Genes: NA

48. UP00108_L
   -> 1.36129 PseudoMet2 [extracellular space] + Anthranilate [extracellular space] + 1.36129 Pseudo-metabolite that represents a constraint
   Genes: NA

49. UP00109_L
   -> 1.0108 PseudoMet2 [extracellular space] + 2-Oxobutanoate [extracellular space] + 1.0108 Pseudo-metabolite that represents a constraint
   Genes: NA

50. UP00111_L
   -> 1.6804 PseudoMet2 [extracellular space] + Dihydroxyacetone phosphate [extracellular space] + 1.6804 Pseudo-metabolite that represents a constraint
   Genes: NA

51. UP00114_L
   -> 1.04172 PseudoMet2 [extracellular space] + Choline [extracellular space] + 1.04172 Pseudo-metabolite that represents a constraint
   Genes: NA

52. UP00116_L
   -> 0.920932 PseudoMet2 [extracellular space] + Glycerol [extracellular space] + 0.920932 Pseudo-metabolite that represents a constraint
   Genes: NA

53. UP00121_L
   -> 1.50129 PseudoMet2 [extracellular space] + D-Ribose [extracellular space] + 1.50129 Pseudo-metabolite that represents a constraint
   Genes: NA

54. UP00122_L
   -> 1.14056 PseudoMet2 [extracellular space] + Fumarate [extracellular space] + 1.14056 Pseudo-metabolite that represents a constraint
   Genes: NA

55. UP00123_L
   -> 1.31174 PseudoMet2 [extracellular space] + L-Leucine [extracellular space] + 1.31174 Pseudo-metabolite that represents a constraint
   Genes: NA

56. UP00124_L
   -> 1.80155 PseudoMet2 [extracellular space] + D-Galactose [extracellular space] + 1.80155 Pseudo-metabolite that represents a constraint
   Genes: NA

57. UP00127_L
   -> 6.10617 PseudoMet2 [extracellular space] + Oxidized glutathione [extracellular space] + 6.10617 Pseudo-metabolite that represents a constraint
   Genes: NA

58. UP00130_L
   -> 3.46191 PseudoMet2 [extracellular space] + IMP [extracellular space] + 3.46191 Pseudo-metabolite that represents a constraint
   Genes: NA

59. UP00132_L
   -> 0.320416 PseudoMet2 [extracellular space] + Methanol [extracellular space] + 0.320416 Pseudo-metabolite that represents a constraint
   Genes: NA

60. UP00133_L
   -> 0.890933 PseudoMet2 [extracellular space] + D-Alanine [extracellular space] + 0.890933 Pseudo-metabolite that represents a constraint
   Genes: NA

61. UP00134_L
   -> 0.901686 PseudoMet2 [extracellular space] + Putrescine [extracellular space] + 0.901686 Pseudo-metabolite that represents a constraint
   Genes: NA

62. UP00135_L
   -> 1.55156 PseudoMet2 [extracellular space] + L-Histidine [extracellular space] + 1.55156 Pseudo-metabolite that represents a constraint
   Genes: NA

63. UP00137_L
   -> 1.80155 PseudoMet2 [extracellular space] + myo-Inositol [extracellular space] + 1.80155 Pseudo-metabolite that represents a constraint
   Genes: NA

64. UP00140_L
   -> 2.21208 PseudoMet2 [extracellular space] + N-Acetyl-D-glucosamine [extracellular space] + 2.21208 Pseudo-metabolite that represents a constraint
   Genes: NA

65. UP00141_L
   -> 1.15107 PseudoMet2 [extracellular space] + 3-Methyl-2-oxobutanoate [extracellular space] + 1.15107 Pseudo-metabolite that represents a constraint
   Genes: NA

66. UP00143_L
   -> 4.55429 PseudoMet2 [extracellular space] + 5,10-Methylenetetrahydrofolate [extracellular space] + 4.55429 Pseudo-metabolite that represents a constraint
   Genes: NA

67. UP00147_L
   -> 1.35129 PseudoMet2 [extracellular space] + Adenine [extracellular space] + 1.35129 Pseudo-metabolite that represents a constraint
   Genes: NA

68. UP00148_L
   -> 1.15131 PseudoMet2 [extracellular space] + L-Proline [extracellular space] + 1.15131 Pseudo-metabolite that represents a constraint
   Genes: NA

69. UP00149_L
   -> 1.32071 PseudoMet2 [extracellular space] + L-Malate [extracellular space] + 1.32071 Pseudo-metabolite that represents a constraint
   Genes: NA

70. UP00152_L
   -> 1.32118 PseudoMet2 [extracellular space] + L-Asparagine [extracellular space] + 1.32118 Pseudo-metabolite that represents a constraint
   Genes: NA

71. UP00153_L
   -> 1.22126 PseudoMet2 [extracellular space] + Nicotinamide [extracellular space] + 1.22126 Pseudo-metabolite that represents a constraint
   Genes: NA

72. UP00158_L
   -> 1.89098 PseudoMet2 [extracellular space] + Citrate [extracellular space] + 1.89098 Pseudo-metabolite that represents a constraint
   Genes: NA

73. UP00159_L
   -> 1.80155 PseudoMet2 [extracellular space] + D-Mannose [extracellular space] + 1.80155 Pseudo-metabolite that represents a constraint
   Genes: NA

74. UP00160_L
   -> 0.750427 PseudoMet2 [extracellular space] + Glycolate [extracellular space] + 0.750427 Pseudo-metabolite that represents a constraint
   Genes: NA

75. UP00163_L
   -> 0.730705 PseudoMet2 [extracellular space] + Propionate (n-C3:0) [extracellular space] + 0.730705 Pseudo-metabolite that represents a constraint
   Genes: NA

76. UP00164_L
   -> 1.0108 PseudoMet2 [extracellular space] + Acetoacetate [extracellular space] + 1.0108 Pseudo-metabolite that represents a constraint
   Genes: NA

77. UP00166_L
   -> 1.63151 PseudoMet2 [extracellular space] + Phenylpyruvate [extracellular space] + 1.63151 Pseudo-metabolite that represents a constraint
   Genes: NA

78. UP00167_L
   -> 5.77259 PseudoMet2 [extracellular space] + UDP-D-glucuronate [extracellular space] + 5.77259 Pseudo-metabolite that represents a constraint
   Genes: NA

79. UP00170_L
   -> 2.97336 PseudoMet2 [extracellular space] + 5-Methylthioadenosine [extracellular space] + 2.97336 Pseudo-metabolite that represents a constraint
   Genes: NA

80. UP00178_L
   -> 1.26114 PseudoMet2 [extracellular space] + Thymine [extracellular space] + 1.26114 Pseudo-metabolite that represents a constraint
   Genes: NA

81. UP00181_L
   -> 1.50129 PseudoMet2 [extracellular space] + D-Xylose [extracellular space] + 1.50129 Pseudo-metabolite that represents a constraint
   Genes: NA

82. UP00183_L
   -> 1.17147 PseudoMet2 [extracellular space] + L-Valine [extracellular space] + 1.17147 Pseudo-metabolite that represents a constraint
   Genes: NA

83. UP00185_L
   -> 3.42295 PseudoMet2 [extracellular space] + Cellobiose [extracellular space] + 3.42295 Pseudo-metabolite that represents a constraint
   Genes: NA

84. UP00186_L
   -> 0.890695 PseudoMet2 [extracellular space] + L-Lactate [extracellular space] + 0.890695 Pseudo-metabolite that represents a constraint
   Genes: NA

85. UP00187_L
   -> 3.86659 PseudoMet2 [extracellular space] + Cholesterol [extracellular space] + 3.86659 Pseudo-metabolite that represents a constraint
   Genes: NA

86. UP00188_L
   -> 1.19119 PseudoMet2 [extracellular space] + L-Threonine [extracellular space] + 1.19119 Pseudo-metabolite that represents a constraint
   Genes: NA

87. UP00189_L
   -> 0.620912 PseudoMet2 [extracellular space] + Ethanolamine [extracellular space] + 0.620912 Pseudo-metabolite that represents a constraint
   Genes: NA

88. UP00191_L
   -> 1.9313 PseudoMet2 [extracellular space] + D-Glucuronate [extracellular space] + 1.9313 Pseudo-metabolite that represents a constraint
   Genes: NA

89. UP00194_L
   -> Adenosylcobalamin [extracellular space] + 15.796 PseudoMet2 [extracellular space] + 15.796 Pseudo-metabolite that represents a constraint
   Genes: NA

90. UP00197_L
   -> 1.83032 PseudoMet2 [extracellular space] + 3-Phospho-D-glycerate [extracellular space] + 1.83032 Pseudo-metabolite that represents a constraint
   Genes: NA

91. UP00208_L
   -> 3.42295 PseudoMet2 [extracellular space] + Maltose [extracellular space] + 3.42295 Pseudo-metabolite that represents a constraint
   Genes: NA

92. UP00212_L
   -> 2.67244 PseudoMet2 [extracellular space] + Adenosine [extracellular space] + 2.67244 Pseudo-metabolite that represents a constraint
   Genes: NA

93. UP00214_L
   -> 2.4223 PseudoMet2 [extracellular space] + Thymidine [extracellular space] + 2.4223 Pseudo-metabolite that represents a constraint
   Genes: NA

94. UP00233_L
   -> 1.29134 PseudoMet2 [extracellular space] + 4-Methyl-2-oxopentanoate [extracellular space] + 1.29134 Pseudo-metabolite that represents a constraint
   Genes: NA

95. UP00239_L
   -> 3.05182 PseudoMet2 [extracellular space] + dCMP [extracellular space] + 3.05182 Pseudo-metabolite that represents a constraint
   Genes: NA

96. UP00242_L
   -> 1.51128 PseudoMet2 [extracellular space] + Guanine [extracellular space] + 1.51128 Pseudo-metabolite that represents a constraint
   Genes: NA

97. UP00243_L
   -> 3.42295 PseudoMet2 [extracellular space] + Lactose [extracellular space] + 3.42295 Pseudo-metabolite that represents a constraint
   Genes: NA

98. UP00245_L
   -> 1.25146 PseudoMet2 [extracellular space] + Taurine [extracellular space] + 1.25146 Pseudo-metabolite that represents a constraint
   Genes: NA

99. UP00249_L
   -> 2.55419 PseudoMet2 [extracellular space] + Hexadecanoate (n-C16:0) [extracellular space] + 2.55419 Pseudo-metabolite that represents a constraint
   Genes: NA

100. UP00250_L
   -> Pyridoxal [extracellular space] + 1.67163 PseudoMet2 [extracellular space] + 1.67163 Pseudo-metabolite that represents a constraint
   Genes: NA

101. UP00253_L
   -> 1.22103 PseudoMet2 [extracellular space] + Nicotinate [extracellular space] + 1.22103 Pseudo-metabolite that represents a constraint
   Genes: NA

102. UP00255_L
   -> Riboflavin [extracellular space] + 3.76367 PseudoMet2 [extracellular space] + 3.76367 Pseudo-metabolite that represents a constraint
   Genes: NA

103. UP00256_L
   -> 0.890695 PseudoMet2 [extracellular space] + D-Lactate [extracellular space] + 0.890695 Pseudo-metabolite that represents a constraint
   Genes: NA

104. UP00257_L
   -> 1.95146 PseudoMet2 [extracellular space] + D-Gluconate [extracellular space] + 1.95146 Pseudo-metabolite that represents a constraint
   Genes: NA

105. UP00259_L
   -> 1.50129 PseudoMet2 [extracellular space] + L-Arabinose [extracellular space] + 1.50129 Pseudo-metabolite that represents a constraint
   Genes: NA

106. UP00262_L
   -> 1.36114 PseudoMet2 [extracellular space] + Hypoxanthine [extracellular space] + 1.36114 Pseudo-metabolite that represents a constraint
   Genes: NA

107. UP00266_L
   -> 0.600516 PseudoMet2 [extracellular space] + Glycolaldehyde [extracellular space] + 0.600516 Pseudo-metabolite that represents a constraint
   Genes: NA

108. UP00268_L
   -> 2.39234 PseudoMet2 [extracellular space] + 6,7-Dihydrobiopterin [extracellular space] + 2.39234 Pseudo-metabolite that represents a constraint
   Genes: NA

109. UP00272_L
   -> 2.41249 PseudoMet2 [extracellular space] + Tetrahydrobiopterin [extracellular space] + 2.41249 Pseudo-metabolite that represents a constraint
   Genes: NA

110. UP00288_L
   -> 0.610159 PseudoMet2 [extracellular space] + Bicarbonate [extracellular space] + 0.610159 Pseudo-metabolite that represents a constraint
   Genes: NA

111. UP00294_L
   -> 2.68228 PseudoMet2 [extracellular space] + Inosine [extracellular space] + 2.68228 Pseudo-metabolite that represents a constraint
   Genes: NA

112. UP00295_L
   -> 1.55089 PseudoMet2 [extracellular space] + Orotate [extracellular space] + 1.55089 Pseudo-metabolite that represents a constraint
   Genes: NA

113. UP00299_L
   -> 2.44202 PseudoMet2 [extracellular space] + Uridine [extracellular space] + 2.44202 Pseudo-metabolite that represents a constraint
   Genes: NA

114. UP00301_L
   -> 5.573 PseudoMet2 [extracellular space] + ADPribose [extracellular space] + 5.573 Pseudo-metabolite that represents a constraint
   Genes: NA

115. UP00311_L
   -> 1.89098 PseudoMet2 [extracellular space] + Isocitrate [extracellular space] + 1.89098 Pseudo-metabolite that represents a constraint
   Genes: NA

116. UP00314_L
   -> Pyridoxine [extracellular space] + 1.69179 PseudoMet2 [extracellular space] + 1.69179 Pseudo-metabolite that represents a constraint
   Genes: NA

117. UP00315_L
   -> 1.48272 PseudoMet2 [extracellular space] + Spermidine [extracellular space] + 1.48272 Pseudo-metabolite that represents a constraint
   Genes: NA

118. UP00318_L
   -> 1.612 PseudoMet2 [extracellular space] + L-Carnitine [extracellular space] + 1.612 Pseudo-metabolite that represents a constraint
   Genes: NA

119. UP00320_L
   -> 1.12127 PseudoMet2 [extracellular space] + Thiosulfate [extracellular space] + 1.12127 Pseudo-metabolite that represents a constraint
   Genes: NA

120. UP00322_L
   -> 1.58108 PseudoMet2 [extracellular space] + 2-Oxoadipate [extracellular space] + 1.58108 Pseudo-metabolite that represents a constraint
   Genes: NA

121. UP00328_L
   -> 2.08216 PseudoMet2 [extracellular space] + L-Kynurenine [extracellular space] + 2.08216 Pseudo-metabolite that represents a constraint
   Genes: NA

122. UP00329_L
   -> 1.80179 PseudoMet2 [extracellular space] + D-Glucosamine [extracellular space] + 1.80179 Pseudo-metabolite that represents a constraint
   Genes: NA

123. UP00330_L
   -> 2.67244 PseudoMet2 [extracellular space] + Deoxyguanosine [extracellular space] + 2.67244 Pseudo-metabolite that represents a constraint
   Genes: NA

124. UP00334_L
   -> 1.0312 PseudoMet2 [extracellular space] + 4-Aminobutanoate [extracellular space] + 1.0312 Pseudo-metabolite that represents a constraint
   Genes: NA

125. UP00346_L
   -> 1.40054 PseudoMet2 [extracellular space] + Ethanolamine phosphate [extracellular space] + 1.40054 Pseudo-metabolite that represents a constraint
   Genes: NA

126. UP00352_L
   -> 2.58142 PseudoMet2 [extracellular space] + D-Glucosamine 6-phosphate [extracellular space] + 2.58142 Pseudo-metabolite that represents a constraint
   Genes: NA

127. UP00354_L
   -> 3.36081 PseudoMet2 [extracellular space] + D-Fructose 1,6-bisphosphate [extracellular space] + 3.36081 Pseudo-metabolite that represents a constraint
   Genes: NA

128. UP00366_L
   -> 1.68112 PseudoMet2 [extracellular space] + Urate [extracellular space] + 1.68112 Pseudo-metabolite that represents a constraint
   Genes: NA

129. UP00376_L
   -> 2.8444 PseudoMet2 [extracellular space] + Retinal [extracellular space] + 2.8444 Pseudo-metabolite that represents a constraint
   Genes: NA

130. UP00378_L
   -> Thiamin [extracellular space] + 2.65358 PseudoMet2 [extracellular space] + 2.65358 Pseudo-metabolite that represents a constraint
   Genes: NA

131. UP00379_L
   -> 1.52145 PseudoMet2 [extracellular space] + Xylitol [extracellular space] + 1.52145 Pseudo-metabolite that represents a constraint
   Genes: NA

132. UP00385_L
   -> 1.52113 PseudoMet2 [extracellular space] + Xanthine [extracellular space] + 1.52113 Pseudo-metabolite that represents a constraint
   Genes: NA

133. UP00387_L
   -> 2.83243 PseudoMet2 [extracellular space] + Guanosine [extracellular space] + 2.83243 Pseudo-metabolite that represents a constraint
   Genes: NA